One subsystem of AGORA 1.03 Listeria monocytogenes serotype 7 SLCC 2482, a genome-scale metabolic model of Listeria monocytogenes serotype 7 SLCC 2482: 156 reactions and 113 genes.

1. Demand for ATP, Cytosolic
   ATP + H2O → ADP + H+ + phosphate  (cytosol)

2. DNA replication
   → DNA replication  (cytosol)
   Genes: 863767.5.peg.7 and 863767.5.peg.6 and 863767.5.peg.1514 and 863767.5.peg.1622 and 863767.5.peg.1541 and (863767.5.peg.1636 or 863767.5.peg.1376) and 863767.5.peg.1870 and (863767.5.peg.2533 or 863767.5.peg.51) and 863767.5.peg.2017 and 863767.5.peg.168 and 863767.5.peg.2018 and 863767.5.peg.1342 and 863767.5.peg.1331 and 863767.5.peg.1 and 863767.5.peg.2734 and 863767.5.peg.1824 and 863767.5.peg.2 and 863767.5.peg.1890 and 863767.5.peg.1999 and 863767.5.peg.1823 and 863767.5.peg.1343

3. Protein biosynthesis
   → Protein biosynthesis  (cytosol)
   Genes: 863767.5.peg.230 and 863767.5.peg.2637 and 863767.5.peg.2636 and 863767.5.peg.2642 and 863767.5.peg.2652 and 863767.5.peg.52 and 863767.5.peg.241 and (863767.5.peg.2639 or 863767.5.peg.2640) and 863767.5.peg.2650 and 863767.5.peg.2651 and 863767.5.peg.2559 and 863767.5.peg.1961 and 863767.5.peg.1621 and 863767.5.peg.2267 and 863767.5.peg.1270 and 863767.5.peg.1603 and 863767.5.peg.2682 and 863767.5.peg.2646 and 863767.5.peg.1726 and 863767.5.peg.1721 and 863767.5.peg.1529 and 863767.5.peg.2628 and 863767.5.peg.1269 and 863767.5.peg.1820 and 863767.5.peg.1662 and 863767.5.peg.221 and 863767.5.peg.2634 and 863767.5.peg.1889 and 863767.5.peg.1580 and 863767.5.peg.2618 and 863767.5.peg.2649 and 863767.5.peg.2882 and 863767.5.peg.2617 and 863767.5.peg.251 and 863767.5.peg.1882 and 863767.5.peg.1849 and 863767.5.peg.1848 and (863767.5.peg.2109 or 863767.5.peg.487) and 863767.5.peg.2776 and 863767.5.peg.2629 and 863767.5.peg.2653 and 863767.5.peg.1518 and 863767.5.peg.50 and 863767.5.peg.2645 and 863767.5.peg.2644 and 863767.5.peg.2079 and 863767.5.peg.2683 and 863767.5.peg.179 and 863767.5.peg.2648 and 863767.5.peg.2643 and 863767.5.peg.2638 and 863767.5.peg.1819 and 863767.5.peg.2635 and 863767.5.peg.1581 and 863767.5.peg.1564 and 863767.5.peg.239 and 863767.5.peg.1614 and 863767.5.peg.1821 and 863767.5.peg.250 and (863767.5.peg.1947 or 863767.5.peg.2641) and 863767.5.peg.1387 and 863767.5.peg.2654 and 863767.5.peg.2647 and 863767.5.peg.1540 and 863767.5.peg.1517 and 863767.5.peg.1660 and 863767.5.peg.59 and 863767.5.peg.252 and 863767.5.peg.2573 and 863767.5.peg.2655 and 863767.5.peg.1853 and 863767.5.peg.2630 and 863767.5.peg.1392 and 863767.5.peg.1863 and 863767.5.peg.2626 and 863767.5.peg.1601

4. RNA transcription
   → RNA transcription  (cytosol)
   Genes: 863767.5.peg.1970 and 863767.5.peg.1513 and 863767.5.peg.2881 and 863767.5.peg.295 and 863767.5.peg.2627 and 863767.5.peg.1858 and 863767.5.peg.294 and 863767.5.peg.262 and 863767.5.peg.1871 and 863767.5.peg.261 and 863767.5.peg.1379

Boundary reactions, cytosol, leaves the system: 5-Methylthio-D-ribose; Hydroquinone; Biotin; cardiolipin (tetraoctadecanoyl, n-C18:0); cardiolipin (14-methyl-hexadecanoyl, anteiso-C17); cardiolipin (15-methyl-hexadecanoyl, iso-C17); 5-Deoxyadenosine.

Boundary reactions, cytosol, both ways: 4,5-dihydroxy-2,3-pentanedione; Produced biomass; Peptidoglycan polymer (n-1 subunits).

Boundary reactions, extracellular space, both ways: 1,2-Diacyl-sn-glycerol (dioctadecanoyl, n-C18:0); (S)-propane-1,2-diol; 4-Aminobutanoate; chenodeoxycholate; acetate; acetaldehyde; N-acetyl-D-glucosamine; (R)-Acetoin; Adenosylcobalamin; D-alanine; L-alanine; L-alanyl-L-aspartate; L-alanyl-L-glutamine; L-alanyl-L-glutamate; L-alanylglycine; L-alanyl-L-histidine; L-alanyl-L-leucine; L-alanyl-L-threonine; Allantoin; L-arabinose; Arbutin; L-argininium(1+); Arsenobetaine; L-asparagine; arsenite; arsenate; L-aspartate(1-); Biotin; butyrate; calcium(2+); Cob(I)alamin; Cob(II)alamin; Cadmium; cellobiose; L-cysteinylglycine; Choline; Cholate; Choline sulfate; Chloride; carbon dioxide; Co2+; L-Carnitine; cytosine; crotonobetaine; Cu2+; L-cysteine; laurate; Dextrin; glycochenodeoxycholate; etha; ethanol; Fe2+; Fe3+; Formate; D-Fructose; galactitol; D-Glucosamine; gamma-butyrobetaine; glycolaldehyde; glycocholate; D-glucose; L-glutamine; L-glutamate(1-); Glycine; Glycyl-L-asparagine; Glycyl-L-aspartate; glycine betaine; Glycerol; glycolate; Gly-Cys; Glycyl-L-glutamine; Glycyl-L-glutamate; Glycylleucine; Glycyl-L-methionine; Glycylphenylalanine; Glycylproline; Glycyl-L-tyrosine; proton; Water; Hexadecanoate (n-C16:0); Hg2+; L-histidine; Hypoxanthine; L-isoleucine; indole-3-acetate; Isobutyrate, 2-Methylpropanoate; Isocaproate; Isovalerate, 3-Methylbutanoate; potassium; (S)-lactate; Lactose; L-leucine; L-lysinium(1+); Maltose; Maltohexaose; maltotriose; D-Mannose; D-Methionine; L-methionine; L-methionyl-L-alanine; L-methionine-R-sulfoxide; L-Methionine Sulfoxide; magnesium; Mn2+; D-Mannitol; Sodium; Nicotinate; Ammonium; Nitrite; O2; octadecanoate (n-C18:0); Lead; L-phenylalanine; Protoheme; hydrogenphosphate; Diphosphate; L-proline; Putrescine; Ubiquinone-8; Riboflavin; L-Rhamnose; Salicin; D-glucitol; D-serine; L-serine; sulfate; Spermidine; Succinate; Sucrose; Taurine; taurocholate; taurochenodeoxycholate; Thiamin; L-threonine; Trehalose; tetradecanoate (n-C14:0); L-tyrosine; uracil; Urea; L-valine; Xanthine; Zinc.

Genes: 863767.5.peg.7, 863767.5.peg.6, 863767.5.peg.1514, 863767.5.peg.1622, 863767.5.peg.1541, 863767.5.peg.1636, 863767.5.peg.1376, 863767.5.peg.1870, 863767.5.peg.2533, 863767.5.peg.51, 863767.5.peg.2017, 863767.5.peg.168, 863767.5.peg.2018, 863767.5.peg.1342, 863767.5.peg.1331, 863767.5.peg.1, 863767.5.peg.2734, 863767.5.peg.1824, 863767.5.peg.2, 863767.5.peg.1890, 863767.5.peg.1999, 863767.5.peg.1823, 863767.5.peg.1343, 863767.5.peg.230, 863767.5.peg.2637, 863767.5.peg.2636, 863767.5.peg.2642, 863767.5.peg.2652, 863767.5.peg.52, 863767.5.peg.241, 863767.5.peg.2639, 863767.5.peg.2640, 863767.5.peg.2650, 863767.5.peg.2651, 863767.5.peg.2559, 863767.5.peg.1961, 863767.5.peg.1621, 863767.5.peg.2267, 863767.5.peg.1270, 863767.5.peg.1603, 863767.5.peg.2682, 863767.5.peg.2646, 863767.5.peg.1726, 863767.5.peg.1721, 863767.5.peg.1529, 863767.5.peg.2628, 863767.5.peg.1269, 863767.5.peg.1820, 863767.5.peg.1662, 863767.5.peg.221, 863767.5.peg.2634, 863767.5.peg.1889, 863767.5.peg.1580, 863767.5.peg.2618, 863767.5.peg.2649, 863767.5.peg.2882, 863767.5.peg.2617, 863767.5.peg.251, 863767.5.peg.1882, 863767.5.peg.1849, 863767.5.peg.1848, 863767.5.peg.2109, 863767.5.peg.487, 863767.5.peg.2776, 863767.5.peg.2629, 863767.5.peg.2653, 863767.5.peg.1518, 863767.5.peg.50, 863767.5.peg.2645, 863767.5.peg.2644, 863767.5.peg.2079, 863767.5.peg.2683, 863767.5.peg.179, 863767.5.peg.2648, 863767.5.peg.2643, 863767.5.peg.2638, 863767.5.peg.1819, 863767.5.peg.2635, 863767.5.peg.1581, 863767.5.peg.1564, 863767.5.peg.239, 863767.5.peg.1614, 863767.5.peg.1821, 863767.5.peg.250, 863767.5.peg.1947, 863767.5.peg.2641, 863767.5.peg.1387, 863767.5.peg.2654, 863767.5.peg.2647, 863767.5.peg.1540, 863767.5.peg.1517, 863767.5.peg.1660, 863767.5.peg.59, 863767.5.peg.252, 863767.5.peg.2573, 863767.5.peg.2655, 863767.5.peg.1853, 863767.5.peg.2630, 863767.5.peg.1392, 863767.5.peg.1863, 863767.5.peg.2626, 863767.5.peg.1601, 863767.5.peg.1970, 863767.5.peg.1513, 863767.5.peg.2881, 863767.5.peg.295, 863767.5.peg.2627, 863767.5.peg.1858, 863767.5.peg.294, 863767.5.peg.262, 863767.5.peg.1871, 863767.5.peg.261, 863767.5.peg.1379

Subsystem: Exchange/demand reaction